Galactose metabolism in Campylobacter coli LMG 23341
Subsystem of AGORA2 Campylobacter coli LMG 23341, a genome-scale metabolic model of Campylobacter coli LMG 23341, version 2.01. It holds 4 reactions and 10 genes.

1. 2-dehydro-3-deoxy-6-phosphogalactonate aldolase (DDPGALA), EC 4.1.2.21
   2-Dehydro-3-deoxy-D-galactonate 6-phosphate <=> Glyceraldehyde 3-phosphate + Pyruvate  (cytosol)
   Genes: dba [WP_002779270.1] or WP_002789773.1 or CCO77_RS07270 or WP_002831754.1

2. UTP-Glucose-1-Phosphate Uridylyltransferase (GALU), EC 2.7.7.9
   D-Glucose 1-phosphate + H+ + UTP <=> Diphosphate + UDPglucose  (cytosol)
   Genes: galU [WP_002779506.1] or CCO77_RS05460

3. UDPglucose 4-Epimerase (UDPG4E), EC 5.1.3.2
   UDPglucose <=> UDP-D-galactose(2-)  (cytosol)
   Genes: WP_002777216.1 or CCO77_RS00245 or CCO77_RS03810

4. 1,4-Lactone hydroxyacylhydrolase (LHAH)
   1,4-Lactone + H2O <=> 4-Hydroxyacid + H+  (cytosol)
   Genes: pth [WP_002778160.1]

Genes: dba, WP_002789773.1, CCO77_RS07270, WP_002831754.1, galU, CCO77_RS05460, pth, WP_002777216.1, CCO77_RS00245, CCO77_RS03810